# Pathogenic Escherichia coli infection - Buchnera aphidicola USDA (Myzus persicae)
KEGG pathway bapu05130
Organism: Buchnera aphidicola USDA (Myzus persicae) (Prokaryotes > Bacteria > Enterobacteria > Buchnera)
Derived from the reference map by orthology, which does not show that the pathway is active here.
Class: Human Diseases > Infectious disease: bacterial

## Genes
- gapa (BUMPUSDA_CDS00299): Gapa [K00134; EC 1.2.1.12]
